Pathway: Nucleotide excision repair - Bifidobacterium animalis subsp. lactis ATCC 27673
KEGG pathway banl03420
Organism: Bifidobacterium animalis subsp. lactis ATCC 27673 (Prokaryotes > Bacteria > Actinomycetota > Bifidobacterium)
Projected from a reference pathway through KEGG orthologs, so not all of it need apply to this organism.
Class: Genetic Information Processing > Replication and repair

Genes:
BLAC_05150: transcription-repair coupling factor [K03723; EC 5.6.2.4]
uvrA (BLAC_04355): excinuclease ABC subunit A [K03701]
BLAC_00105: excinuclease ATPase subunit [K03701]
BLAC_04975: excinuclease ABC subunit B [K03702]
uvrC (BLAC_04350): excinuclease ABC subunit C [K03703]
BLAC_04775: Superfamily I DNA and RNA helicase [K03657; EC 5.6.2.4]
BLAC_06335: DNA helicase II [K03657; EC 5.6.2.4]
BLAC_06670: ATP-dependent DNA helicase [K03657; EC 5.6.2.4]
BLAC_03495: LigA [K01972; EC 6.5.1.2]
